Biosynthesis of secondary metabolites - Paenibacillus mucilaginosus 3016 (part 1 of 3)
KEGG pathway pmq01110
Organism: Paenibacillus mucilaginosus 3016 (Prokaryotes > Bacteria > Bacilli > Paenibacillus)
Derived from the reference map by orthology, which does not show that the pathway is active here.
Class: Pathway map

Valine/isoleucine biosynthesis, pyruvate => valine / 2-oxobutanoate => isoleucine (module M00019, complete in this genome)
(1) Pyruvate <=> (S)-2-Acetolactate. (S)-2-Acetolactate + CO2 <=> 2 Pyruvate (R00226, EC 2.2.1.6). Catalysed by acetolactate synthase I/II/III large subunit: PM3016_1018, PM3016_2718, PM3016_2721, PM3016_642; acetolactate synthase I/III small subunit: PM3016_1019, PM3016_643.
(2) (S)-2-Acetolactate <=> 3-Hydroxy-3-methyl-2-oxobutanoic acid (R05071, EC 1.1.1.86). Catalysed by ketol-acid reductoisomerase: PM3016_644.
(3) 3-Hydroxy-3-methyl-2-oxobutanoic acid <=> (R)-2,3-Dihydroxy-3-methylbutanoate. (R)-2,3-Dihydroxy-3-methylbutanoate + NADP+ <=> 3-Hydroxy-3-methyl-2-oxobutanoic acid + NADPH + H+ (R04440, EC 1.1.1.86). Catalysed by ketol-acid reductoisomerase: PM3016_644.
* Alternative to steps 2-3: (S)-2-Acetolactate => (R)-2,3-Dihydroxy-3-methylbutanoate. (R)-2,3-Dihydroxy-3-methylbutanoate + NADP+ <=> (S)-2-Acetolactate + NADPH + H+ (R04439, EC 1.1.1.86). Catalysed by ketol-acid reductoisomerase: PM3016_644.
(4) (R)-2,3-Dihydroxy-3-methylbutanoate <=> 3-Methyl-2-oxobutanoic acid. (R)-2,3-Dihydroxy-3-methylbutanoate <=> 3-Methyl-2-oxobutanoic acid + H2O (R04441, EC 4.2.1.9). Catalysed by dihydroxy-acid dehydratase: PM3016_6392.
(5) 3-Methyl-2-oxobutanoic acid <=> L-Valine. L-Valine + 2-Oxoglutarate <=> 3-Methyl-2-oxobutanoic acid + L-Glutamate (R01214, EC 2.6.1.42). Catalysed by branched-chain amino acid aminotransferase: PM3016_2754.
(6) New starting compound: 2-Oxobutanoate <=> (S)-2-Aceto-2-hydroxybutanoate. Pyruvate + 2-Oxobutanoate <=> (S)-2-Aceto-2-hydroxybutanoate + CO2 (R08648, EC 2.2.1.6). Catalysed by acetolactate synthase I/II/III large subunit: PM3016_1018, PM3016_2718, PM3016_2721, PM3016_642; acetolactate synthase I/III small subunit: PM3016_1019, PM3016_643.
(7) (S)-2-Aceto-2-hydroxybutanoate <=> (R)-3-Hydroxy-3-methyl-2-oxopentanoate (R05069, EC 1.1.1.86). Catalysed by ketol-acid reductoisomerase: PM3016_644.
(8) (R)-3-Hydroxy-3-methyl-2-oxopentanoate <=> (R)-2,3-Dihydroxy-3-methylpentanoate. (R)-2,3-Dihydroxy-3-methylpentanoate + NADP+ <=> (R)-3-Hydroxy-3-methyl-2-oxopentanoate + NADPH + H+ (R05068, EC 1.1.1.86). Catalysed by ketol-acid reductoisomerase: PM3016_644.
(9) (R)-2,3-Dihydroxy-3-methylpentanoate <=> (S)-3-Methyl-2-oxopentanoic acid. (R)-2,3-Dihydroxy-3-methylpentanoate <=> (S)-3-Methyl-2-oxopentanoic acid + H2O (R05070, EC 4.2.1.9). Catalysed by dihydroxy-acid dehydratase: PM3016_6392.
(10) (S)-3-Methyl-2-oxopentanoic acid <=> L-Isoleucine. L-Isoleucine + 2-Oxoglutarate <=> (S)-3-Methyl-2-oxopentanoic acid + L-Glutamate (R02199, EC 2.6.1.42). Catalysed by branched-chain amino acid aminotransferase: PM3016_2754.

Histidine biosynthesis, PRPP => histidine (module M00026, complete in this genome)
(1) 5-Phospho-alpha-D-ribose 1-diphosphate <=> 1-(5-Phospho-D-ribosyl)-ATP. 1-(5-Phospho-D-ribosyl)-ATP + Diphosphate <=> ATP + 5-Phospho-alpha-D-ribose 1-diphosphate (R01071, EC 2.4.2.17). Catalysed by ATP phosphoribosyltransferase: PM3016_177.
(2) 1-(5-Phospho-D-ribosyl)-ATP <=> Phosphoribosyl-AMP. 1-(5-Phospho-D-ribosyl)-ATP + H2O <=> Phosphoribosyl-AMP + Diphosphate (R04035, EC 3.6.1.31). Catalysed by phosphoribosyl-AMP cyclohydrolase / phosphoribosyl-ATP pyrophosphohydrolase: PM3016_182.
(3) Phosphoribosyl-AMP <=> 5-(5-Phospho-D-ribosylaminoformimino)-1-(5-phosphoribosyl)-imidazole-4-carboxamide. Phosphoribosyl-AMP + H2O <=> 5-(5-Phospho-D-ribosylaminoformimino)-1-(5-phosphoribosyl)-imidazole-4-carboxamide (R04037, EC 3.5.4.19). Catalysed by phosphoribosyl-AMP cyclohydrolase / phosphoribosyl-ATP pyrophosphohydrolase: PM3016_182.
(4) 5-(5-Phospho-D-ribosylaminoformimino)-1-(5-phosphoribosyl)-imidazole-4-carboxamide <=> N-(5'-Phospho-D-1'-ribulosylformimino)-5-amino-1-(5''-phospho-D-ribosyl)-4-imidazolecarboxamide (R04640, EC 5.3.1.16). Catalysed by phosphoribosylformimino-5-aminoimidazole carboxamide ribotide isomerase: PM3016_5031.
(5) N-(5'-Phospho-D-1'-ribulosylformimino)-5-amino-1-(5''-phospho-D-ribosyl)-4-imidazolecarboxamide <=> D-erythro-1-(Imidazol-4-yl)glycerol 3-phosphate. N-(5'-Phospho-D-1'-ribulosylformimino)-5-amino-1-(5''-phospho-D-ribosyl)-4-imidazolecarboxamide + L-Glutamine <=> D-erythro-1-(Imidazol-4-yl)glycerol 3-phosphate + 1-(5'-Phosphoribosyl)-5-amino-4-imidazolecarboxamide + L-Glutamate (R04558, EC 4.3.2.10). Catalysed by imidazole glycerol-phosphate synthase subunit HisF: PM3016_181; imidazole glycerol-phosphate synthase subunit HisH: PM3016_180.
(6) D-erythro-1-(Imidazol-4-yl)glycerol 3-phosphate <=> 3-(Imidazol-4-yl)-2-oxopropyl phosphate. D-erythro-1-(Imidazol-4-yl)glycerol 3-phosphate <=> 3-(Imidazol-4-yl)-2-oxopropyl phosphate + H2O (R03457, EC 4.2.1.19). Catalysed by imidazoleglycerol-phosphate dehydratase: PM3016_179.
(7) 3-(Imidazol-4-yl)-2-oxopropyl phosphate <=> L-Histidinol phosphate. L-Histidinol phosphate + 2-Oxoglutarate <=> 3-(Imidazol-4-yl)-2-oxopropyl phosphate + L-Glutamate (R03243, EC 2.6.1.9). Catalysed by histidinol-phosphate aminotransferase: PM3016_3040, PM3016_6932.
(8) L-Histidinol phosphate <=> L-Histidinol. L-Histidinol phosphate + H2O <=> L-Histidinol + Orthophosphate (R03013, EC 3.1.3.15). Catalysed by histidinol-phosphatase (PHP family): PM3016_183, PM3016_6279.
(9) L-Histidinol <=> L-Histidinal. L-Histidinol + NAD+ <=> L-Histidinal + NADH + H+ (R03012, EC 1.1.1.23). Catalysed by histidinol dehydrogenase: PM3016_178.
(10) L-Histidinal <=> L-Histidine. L-Histidinal + H2O + NAD+ <=> L-Histidine + NADH + H+ (R01163, EC 1.1.1.23). Catalysed by histidinol dehydrogenase: PM3016_178.

Heme biosynthesis, plants and bacteria, glutamate => heme (module M00121, complete in this genome)
(1) L-Glutamate <=> L-Glutamyl-tRNA(Glu). tRNA(Glu) + L-Glutamate + ATP <=> L-Glutamyl-tRNA(Glu) + Diphosphate + AMP (R05578, EC 6.1.1.17). Catalysed by glutamyl-tRNA synthetase: PM3016_7006, PM3016_7366.
(2) L-Glutamyl-tRNA(Glu) <=> (S)-4-Amino-5-oxopentanoate. L-Glutamyl-tRNA(Glu) + NADPH + H+ <=> (S)-4-Amino-5-oxopentanoate + tRNA(Glu) + NADP+ (R04109, EC 1.2.1.70). Catalysed by glutamyl-tRNA reductase: PM3016_6084.
(3) (S)-4-Amino-5-oxopentanoate <=> 5-Aminolevulinate. 5-Aminolevulinate <=> (S)-4-Amino-5-oxopentanoate (R02272, EC 5.4.3.8). Catalysed by glutamate-1-semialdehyde 2,1-aminomutase: PM3016_509, PM3016_6076.
(4) 5-Aminolevulinate <=> Porphobilinogen. 2 5-Aminolevulinate <=> Porphobilinogen + 2 H2O (R00036, EC 4.2.1.24). Catalysed by porphobilinogen synthase: PM3016_6079.
(5) Porphobilinogen <=> Hydroxymethylbilane. 4 Porphobilinogen + H2O <=> Hydroxymethylbilane + 4 Ammonia (R00084, EC 2.5.1.61). Catalysed by hydroxymethylbilane synthase: PM3016_6081.
(6) Hydroxymethylbilane <=> Uroporphyrinogen III. Hydroxymethylbilane <=> Uroporphyrinogen III + H2O (R03165, EC 4.2.1.75). Catalysed by uroporphyrinogen-III synthase: PM3016_6492; uroporphyrinogen III methyltransferase / synthase: PM3016_6080.
(7) Uroporphyrinogen III <=> Coproporphyrinogen III. Uroporphyrinogen III <=> Coproporphyrinogen III + 4 CO2 (R03197, EC 4.1.1.37). Catalysed by uroporphyrinogen decarboxylase: PM3016_6078.
(8) Coproporphyrinogen III <=> Protoporphyrinogen IX. Coproporphyrinogen III + 2 S-Adenosyl-L-methionine <=> Protoporphyrinogen IX + 2 CO2 + 2 L-Methionine + 2 5'-Deoxyadenosine (R06895, EC 1.3.98.3). Catalysed by oxygen-independent coproporphyrinogen III oxidase: PM3016_3736.
(9) Protoporphyrinogen IX <=> Protoporphyrin. Protoporphyrinogen IX + 3 Oxygen <=> Protoporphyrin + 3 Hydrogen peroxide (R03222, EC 1.3.3.4). Catalysed by protoporphyrinogen/coproporphyrinogen III oxidase: PM3016_4552, PM3016_4626.
(10) Protoporphyrin <=> Heme. Protoporphyrin + Fe2+ <=> Heme + 2 H+ (R00310, EC 4.98.1.1). Catalysed by protoporphyrin/coproporphyrin ferrochelatase: PM3016_6077.

Riboflavin biosynthesis, plants and bacteria, GTP => riboflavin/FMN/FAD (module M00125, complete in this genome)
(1) GTP <=> 2,5-Diamino-6-(5-phospho-D-ribosylamino)pyrimidin-4(3H)-one. GTP + 4 H2O <=> Formate + 2,5-Diamino-6-(5-phospho-D-ribosylamino)pyrimidin-4(3H)-one + 2 Orthophosphate (R00425, EC 3.5.4.25). Catalysed by GTP cyclohydrolase II: PM3016_1748; 3,4-dihydroxy 2-butanone 4-phosphate synthase / GTP cyclohydrolase II: PM3016_2968.
(2) 2,5-Diamino-6-(5-phospho-D-ribosylamino)pyrimidin-4(3H)-one <=> 5-Amino-6-(5'-phosphoribosylamino)uracil. 2,5-Diamino-6-(5-phospho-D-ribosylamino)pyrimidin-4(3H)-one + H2O <=> 5-Amino-6-(5'-phosphoribosylamino)uracil + Ammonia (R03459, EC 3.5.4.26). Catalysed by diaminohydroxyphosphoribosylaminopyrimidine deaminase / 5-amino-6-(5-phosphoribosylamino)uracil reductase: PM3016_2966.
(3) 5-Amino-6-(5'-phosphoribosylamino)uracil <=> 5-Amino-6-(5'-phospho-D-ribitylamino)uracil. 5-Amino-6-(5'-phospho-D-ribitylamino)uracil + NADP+ <=> 5-Amino-6-(5'-phosphoribosylamino)uracil + NADPH + H+ (R03458, EC 1.1.1.193). Catalysed by diaminohydroxyphosphoribosylaminopyrimidine deaminase / 5-amino-6-(5-phosphoribosylamino)uracil reductase: PM3016_2966.
(4) 5-Amino-6-(5'-phospho-D-ribitylamino)uracil <=> 5-Amino-6-(1-D-ribitylamino)uracil. 5-Amino-6-(5'-phospho-D-ribitylamino)uracil + H2O <=> 5-Amino-6-(1-D-ribitylamino)uracil + Orthophosphate (R07280, EC 3.1.3.104). Catalysed by FMN hydrolase / 5-amino-6-(5-phospho-D-ribitylamino)uracil phosphatase: PM3016_2176; 5-amino-6-(5-phospho-D-ribitylamino)uracil phosphatase: PM3016_1114.
(5) New starting compound: D-Ribulose 5-phosphate <=> L-3,4-Dihydroxybutan-2-one 4-phosphate. D-Ribulose 5-phosphate <=> L-3,4-Dihydroxybutan-2-one 4-phosphate + Formate (R07281, EC 4.1.99.12). Catalysed by 3,4-dihydroxy 2-butanone 4-phosphate synthase / GTP cyclohydrolase II: PM3016_2968.
(6) 5-Amino-6-(1-D-ribitylamino)uracil + L-3,4-Dihydroxybutan-2-one 4-phosphate <=> 6,7-Dimethyl-8-(D-ribityl)lumazine. 5-Amino-6-(1-D-ribitylamino)uracil + L-3,4-Dihydroxybutan-2-one 4-phosphate <=> 6,7-Dimethyl-8-(D-ribityl)lumazine + 2 H2O + Orthophosphate (R04457, EC 2.5.1.78). Catalysed by 6,7-dimethyl-8-ribityllumazine synthase: PM3016_2969.
(7) 6,7-Dimethyl-8-(D-ribityl)lumazine <=> Riboflavin. 2 6,7-Dimethyl-8-(D-ribityl)lumazine <=> Riboflavin + 5-Amino-6-(1-D-ribitylamino)uracil (R00066, EC 2.5.1.9). Catalysed by riboflavin synthase: PM3016_2967.
(8) Riboflavin <=> FMN. ATP + Riboflavin <=> ADP + FMN (R00549, EC 2.7.1.26). Catalysed by riboflavin kinase: PM3016_3303; riboflavin kinase / FMN adenylyltransferase: PM3016_5108.
(9) FMN <=> FAD. ATP + FMN <=> Diphosphate + FAD (R00161, EC 2.7.7.2). Catalysed by riboflavin kinase / FMN adenylyltransferase: PM3016_5108.

Lysine biosynthesis, DAP aminotransferase pathway, aspartate => lysine (module M00527, complete in this genome)
(1) L-Aspartate <=> 4-Phospho-L-aspartate. ATP + L-Aspartate <=> ADP + 4-Phospho-L-aspartate (R00480, EC 2.7.2.4). Catalysed by aspartate kinase: PM3016_2900, PM3016_5098.
(2) 4-Phospho-L-aspartate <=> L-Aspartate 4-semialdehyde. L-Aspartate 4-semialdehyde + Orthophosphate + NADP+ <=> 4-Phospho-L-aspartate + NADPH + H+ (R02291, EC 1.2.1.11). Catalysed by aspartate-semialdehyde dehydrogenase: PM3016_5099.
(3) L-Aspartate 4-semialdehyde <=> (2S,4S)-4-Hydroxy-2,3,4,5-tetrahydrodipicolinate. L-Aspartate 4-semialdehyde + Pyruvate <=> (2S,4S)-4-Hydroxy-2,3,4,5-tetrahydrodipicolinate + H2O (R10147, EC 4.3.3.7). Catalysed by 4-hydroxy-tetrahydrodipicolinate synthase: PM3016_4110, PM3016_4165, PM3016_4269, PM3016_5097.
(4) (2S,4S)-4-Hydroxy-2,3,4,5-tetrahydrodipicolinate <=> 2,3,4,5-Tetrahydrodipicolinate. 2,3,4,5-Tetrahydrodipicolinate + NAD+ + H2O <=> (2S,4S)-4-Hydroxy-2,3,4,5-tetrahydrodipicolinate + NADH + H+ (R04198, EC 1.17.1.8). Catalysed by 4-hydroxy-tetrahydrodipicolinate reductase: PM3016_3057. Alternatively: 2,3,4,5-Tetrahydrodipicolinate + NADP+ + H2O <=> (2S,4S)-4-Hydroxy-2,3,4,5-tetrahydrodipicolinate + NADPH + H+ (R04199, EC 1.17.1.8). Catalysed by 4-hydroxy-tetrahydrodipicolinate reductase: PM3016_3057.
(5) 2,3,4,5-Tetrahydrodipicolinate <=> LL-2,6-Diaminoheptanedioate. LL-2,6-Diaminoheptanedioate + 2-Oxoglutarate <=> 2,3,4,5-Tetrahydrodipicolinate + L-Glutamate + H2O (R07613, EC 2.6.1.83). Catalysed by LL-diaminopimelate aminotransferase: PM3016_6402.
(6) LL-2,6-Diaminoheptanedioate <=> meso-2,6-Diaminoheptanedioate (R02735, EC 5.1.1.7). Catalysed by diaminopimelate epimerase: PM3016_5254.
(7) meso-2,6-Diaminoheptanedioate <=> L-Lysine. meso-2,6-Diaminoheptanedioate <=> L-Lysine + CO2 (R00451, EC 4.1.1.20). Catalysed by diaminopimelate decarboxylase: PM3016_2964, PM3016_4481.

Shikimate pathway, phosphoenolpyruvate + erythrose-4P => chorismate (module M00022, complete in this genome)
(1) Phosphoenolpyruvate + D-Erythrose 4-phosphate <=> 2-Dehydro-3-deoxy-D-arabino-heptonate 7-phosphate. Phosphoenolpyruvate + D-Erythrose 4-phosphate + H2O <=> 2-Dehydro-3-deoxy-D-arabino-heptonate 7-phosphate + Orthophosphate (R01826, EC 2.5.1.54). Catalysed by 3-deoxy-7-phosphoheptulonate synthase: PM3016_6370; 3-deoxy-7-phosphoheptulonate synthase / chorismate mutase: PM3016_6614.
(2) 2-Dehydro-3-deoxy-D-arabino-heptonate 7-phosphate <=> 3-Dehydroquinate. 2-Dehydro-3-deoxy-D-arabino-heptonate 7-phosphate <=> 3-Dehydroquinate + Orthophosphate (R03083, EC 4.2.3.4). Catalysed by 3-dehydroquinate synthase: PM3016_3031.
(3) 3-Dehydroquinate <=> 3-Dehydroshikimate. 3-Dehydroquinate <=> 3-Dehydroshikimate + H2O (R03084, EC 4.2.1.10). Catalysed by 3-dehydroquinate dehydratase II: PM3016_2889.
(4) 3-Dehydroshikimate <=> Shikimate. Shikimate + NADP+ <=> 3-Dehydroshikimate + NADPH + H+ (R02413, EC 1.1.1.25). Catalysed by shikimate dehydrogenase: PM3016_5624.
(5) Shikimate <=> Shikimate 3-phosphate. ATP + Shikimate <=> ADP + Shikimate 3-phosphate (R02412, EC 2.7.1.71). Catalysed by shikimate kinase: PM3016_5310.
(6) Shikimate 3-phosphate <=> 5-O-(1-Carboxyvinyl)-3-phosphoshikimate. Phosphoenolpyruvate + Shikimate 3-phosphate <=> Orthophosphate + 5-O-(1-Carboxyvinyl)-3-phosphoshikimate (R03460, EC 2.5.1.19). Catalysed by 3-phosphoshikimate 1-carboxyvinyltransferase: PM3016_2452, PM3016_5306.
(7) 5-O-(1-Carboxyvinyl)-3-phosphoshikimate <=> Chorismate. 5-O-(1-Carboxyvinyl)-3-phosphoshikimate <=> Chorismate + Orthophosphate (R01714, EC 4.2.3.5). Catalysed by chorismate synthase: PM3016_2453, PM3016_3030.

Threonine biosynthesis, aspartate => homoserine => threonine (module M00018, complete in this genome)
(1) L-Aspartate <=> 4-Phospho-L-aspartate. Reaction R00480 (PM3016_2900, PM3016_5098), as in step 1 of module M00527.
(2) 4-Phospho-L-aspartate <=> L-Aspartate 4-semialdehyde. Reaction R02291 (PM3016_5099), as in step 2 of module M00527.
(3) L-Aspartate 4-semialdehyde <=> L-Homoserine. L-Homoserine + NAD+ <=> L-Aspartate 4-semialdehyde + NADH + H+ (R01773, EC 1.1.1.3). Catalysed by homoserine dehydrogenase: PM3016_6039. Alternatively: L-Homoserine + NADP+ <=> L-Aspartate 4-semialdehyde + NADPH + H+ (R01775, EC 1.1.1.3). Catalysed by homoserine dehydrogenase: PM3016_6039.
(4) L-Homoserine <=> O-Phospho-L-homoserine. ATP + L-Homoserine <=> ADP + O-Phospho-L-homoserine (R01771, EC 2.7.1.39). Catalysed by homoserine kinase: PM3016_6038; homoserine kinase type II: PM3016_5348.
(5) O-Phospho-L-homoserine <=> L-Threonine. O-Phospho-L-homoserine + H2O <=> L-Threonine + Orthophosphate (R01466, EC 4.2.3.1). Catalysed by threonine synthase: PM3016_1380, PM3016_3094, PM3016_6484.

Pantothenate biosynthesis, valine/L-aspartate => pantothenate (module M00119, complete in this genome)
(1) L-Valine <=> 3-Methyl-2-oxobutanoic acid. Reaction R01214 (PM3016_2754), as in step 5 of module M00019.
(2) 3-Methyl-2-oxobutanoic acid <=> 2-Dehydropantoate. 5,10-Methylenetetrahydrofolate + 3-Methyl-2-oxobutanoic acid + H2O <=> Tetrahydrofolate + 2-Dehydropantoate (R01226, EC 2.1.2.11). Catalysed by 3-methyl-2-oxobutanoate hydroxymethyltransferase: PM3016_3063.
(3) 2-Dehydropantoate <=> (R)-Pantoate. (R)-Pantoate + NADP+ <=> 2-Dehydropantoate + NADPH + H+ (R02472, EC 1.1.1.169). Catalysed by 2-dehydropantoate 2-reductase: PM3016_5528.
(4) New starting compound: L-Aspartate <=> beta-Alanine. L-Aspartate <=> beta-Alanine + CO2 (R00489, EC 4.1.1.11). Catalysed by aspartate 1-decarboxylase: PM3016_3065.
(5) (R)-Pantoate + beta-Alanine <=> Pantothenate. ATP + (R)-Pantoate + beta-Alanine <=> AMP + Diphosphate + Pantothenate (R02473, EC 6.3.2.1). Catalysed by pantoate--beta-alanine ligase: PM3016_3064.

Leucine biosynthesis, 2-oxoisovalerate => 2-oxoisocaproate (module M00432, complete in this genome)
(1) 3-Methyl-2-oxobutanoic acid + Acetyl-CoA <=> alpha-Isopropylmalate. alpha-Isopropylmalate + CoA <=> Acetyl-CoA + 3-Methyl-2-oxobutanoic acid + H2O (R01213, EC 2.3.3.13). Catalysed by 2-isopropylmalate synthase: PM3016_1933, PM3016_528, PM3016_645.
(2) alpha-Isopropylmalate <=> (2R,3S)-3-Isopropylmalate. alpha-Isopropylmalate <=> 2-Isopropylmaleate + H2O (R03968, EC 4.2.1.33). Catalysed by 3-isopropylmalate/(R)-2-methylmalate dehydratase large subunit: PM3016_5389; 3-isopropylmalate/(R)-2-methylmalate dehydratase small subunit: PM3016_5388. Then: (2R,3S)-3-Isopropylmalate <=> 2-Isopropylmaleate + H2O (R04001, EC 4.2.1.33). Catalysed by 3-isopropylmalate/(R)-2-methylmalate dehydratase large subunit: PM3016_5389; 3-isopropylmalate/(R)-2-methylmalate dehydratase small subunit: PM3016_5388.
(3) (2R,3S)-3-Isopropylmalate => 4-Methyl-2-oxopentanoate. (2R,3S)-3-Isopropylmalate + NAD+ <=> (2S)-2-Isopropyl-3-oxosuccinate + NADH + H+ (R04426, EC 1.1.1.85). Catalysed by 3-isopropylmalate dehydrogenase: PM3016_653. Then: 4-Methyl-2-oxopentanoate + CO2 <=> (2S)-2-Isopropyl-3-oxosuccinate (R01652). Non-enzymatic.

dTDP-L-Rha biosynthesis, Glc-1P => dTDP-L-Rha (module M00793, complete in this genome)
(1) D-Glucose 1-phosphate <=> dTDP-glucose. dTTP + D-Glucose 1-phosphate <=> Diphosphate + dTDP-glucose (R02328, EC 2.7.7.24). Catalysed by glucose-1-phosphate thymidylyltransferase: PM3016_546, PM3016_6154.
(2) dTDP-glucose <=> dTDP-4-oxo-6-deoxy-D-glucose. dTDP-glucose <=> dTDP-4-oxo-6-deoxy-D-glucose + H2O (R06513, EC 4.2.1.46). Catalysed by dTDP-glucose 4,6-dehydratase: PM3016_4751, PM3016_554, PM3016_6153.
(3) dTDP-4-oxo-6-deoxy-D-glucose <=> dTDP-4-dehydro-beta-L-rhamnose (R06514, EC 5.1.3.13). Catalysed by dTDP-4-dehydrorhamnose 3,5-epimerase: PM3016_553, PM3016_6151.
(4) dTDP-4-dehydro-beta-L-rhamnose <=> dTDP-L-rhamnose. dTDP-L-rhamnose + NADP+ <=> dTDP-4-dehydro-beta-L-rhamnose + NADPH + H+ (R02777, EC 1.1.1.133). Catalysed by dTDP-4-dehydrorhamnose reductase: PM3016_555, PM3016_6152.

C10-C20 isoprenoid biosynthesis, bacteria (module M00364, complete in this genome)
(1) Dimethylallyl diphosphate + Isopentenyl diphosphate <=> Geranyl diphosphate. Dimethylallyl diphosphate + Isopentenyl diphosphate <=> Diphosphate + Geranyl diphosphate (R01658, EC 2.5.1.1). Catalysed by geranylgeranyl diphosphate synthase, type II: PM3016_2923.
(2) Geranyl diphosphate + Isopentenyl diphosphate <=> trans,trans-Farnesyl diphosphate. Geranyl diphosphate + Isopentenyl diphosphate <=> Diphosphate + trans,trans-Farnesyl diphosphate (R02003, EC 2.5.1.10). Catalysed by geranylgeranyl diphosphate synthase, type II: PM3016_2923.
(3) trans,trans-Farnesyl diphosphate + Isopentenyl diphosphate <=> Geranylgeranyl diphosphate. trans,trans-Farnesyl diphosphate + Isopentenyl diphosphate <=> Diphosphate + Geranylgeranyl diphosphate (R02061, EC 2.5.1.29). Catalysed by geranylgeranyl diphosphate synthase, type II: PM3016_2923.

Cysteine biosynthesis, serine => cysteine (module M00021, complete in this genome)
(1) L-Serine <=> O-Acetyl-L-serine. L-Serine + Acetyl-CoA <=> O-Acetyl-L-serine + CoA (R00586, EC 2.3.1.30). Catalysed by serine O-acetyltransferase: PM3016_3916, PM3016_4467, PM3016_7090.
(2) O-Acetyl-L-serine + Hydrogen sulfide <=> L-Cysteine. O-Acetyl-L-serine + Hydrogen sulfide <=> L-Cysteine + Acetate (R00897, EC 2.5.1.47). Catalysed by cysteine synthase: PM3016_4950, PM3016_6421, PM3016_7114.

C5 isoprenoid biosynthesis, non-mevalonate pathway (module M00096, partly present)
(1) D-Glyceraldehyde 3-phosphate + Pyruvate <=> 1-Deoxy-D-xylulose 5-phosphate. Reaction R05636. No gene is listed for this step.
(2) 1-Deoxy-D-xylulose 5-phosphate <=> 2-C-Methyl-D-erythritol 4-phosphate. 2-C-Methyl-D-erythritol 4-phosphate + NADP+ <=> 1-Deoxy-D-xylulose 5-phosphate + NADPH + H+ (R05688, EC 1.1.1.267). Catalysed by 1-deoxy-D-xylulose-5-phosphate reductoisomerase: PM3016_5121.
(3) 2-C-Methyl-D-erythritol 4-phosphate <=> 4-(Cytidine 5'-diphospho)-2-C-methyl-D-erythritol. 2-C-Methyl-D-erythritol 4-phosphate + CTP <=> 4-(Cytidine 5'-diphospho)-2-C-methyl-D-erythritol + Diphosphate (R05633, EC 2.7.7.60). Catalysed by 2-C-methyl-D-erythritol 4-phosphate cytidylyltransferase: PM3016_7094.
(4) 4-(Cytidine 5'-diphospho)-2-C-methyl-D-erythritol <=> 2-Phospho-4-(cytidine 5'-diphospho)-2-C-methyl-D-erythritol. 4-(Cytidine 5'-diphospho)-2-C-methyl-D-erythritol + ATP <=> 2-Phospho-4-(cytidine 5'-diphospho)-2-C-methyl-D-erythritol + ADP (R05634, EC 2.7.1.148). Catalysed by 4-diphosphocytidyl-2-C-methyl-D-erythritol kinase: PM3016_7147.
(5) 2-Phospho-4-(cytidine 5'-diphospho)-2-C-methyl-D-erythritol <=> 2-C-Methyl-D-erythritol 2,4-cyclodiphosphate. 2-Phospho-4-(cytidine 5'-diphospho)-2-C-methyl-D-erythritol <=> 2-C-Methyl-D-erythritol 2,4-cyclodiphosphate + CMP (R05637, EC 4.6.1.12). Catalysed by 2-C-methyl-D-erythritol 2,4-cyclodiphosphate synthase: PM3016_7093.
(6) 2-C-Methyl-D-erythritol 2,4-cyclodiphosphate <=> 1-Hydroxy-2-methyl-2-butenyl 4-diphosphate. 2-C-Methyl-D-erythritol 2,4-cyclodiphosphate + 2 Reduced ferredoxin <=> 1-Hydroxy-2-methyl-2-butenyl 4-diphosphate + H2O + 2 Oxidized ferredoxin (R08689, EC 1.17.7.1). Catalysed by (E)-4-hydroxy-3-methylbut-2-enyl-diphosphate synthase: PM3016_6093. Alternatively: 1-Hydroxy-2-methyl-2-butenyl 4-diphosphate + H2O + Oxidized flavodoxin <=> 2-C-Methyl-D-erythritol 2,4-cyclodiphosphate + Reduced flavodoxin (R10859, EC 1.17.7.3). Catalysed by (E)-4-hydroxy-3-methylbut-2-enyl-diphosphate synthase: PM3016_6093.
(7) 1-Hydroxy-2-methyl-2-butenyl 4-diphosphate <=> Isopentenyl diphosphate. 1-Hydroxy-2-methyl-2-butenyl 4-diphosphate + 2 Reduced ferredoxin + 2 H+ <=> Isopentenyl diphosphate + 2 Oxidized ferredoxin + H2O (R05884, EC 1.17.7.4). Catalysed by 4-hydroxy-3-methylbut-2-en-1-yl diphosphate reductase: PM3016_6372.
(8) Isopentenyl diphosphate <=> Dimethylallyl diphosphate (R01123, EC 5.3.3.2). Catalysed by isopentenyl-diphosphate Delta-isomerase: PM3016_3005.

Siroheme biosynthesis, glutamyl-tRNA => siroheme (module M00846, partly present)
(1) L-Glutamyl-tRNA(Glu) <=> (S)-4-Amino-5-oxopentanoate. Reaction R04109 (PM3016_6084), as in step 2 of module M00121.
(2) (S)-4-Amino-5-oxopentanoate <=> 5-Aminolevulinate. Reaction R02272 (PM3016_509, PM3016_6076), as in step 3 of module M00121.
(3) 5-Aminolevulinate <=> Porphobilinogen. Reaction R00036 (PM3016_6079), as in step 4 of module M00121.
(4) Porphobilinogen <=> Hydroxymethylbilane. Reaction R00084 (PM3016_6081), as in step 5 of module M00121.
(5) Hydroxymethylbilane <=> Uroporphyrinogen III. Reaction R03165 (PM3016_6492, PM3016_6080), as in step 6 of module M00121.
(6) Uroporphyrinogen III <=> Precorrin 2. 2 S-Adenosyl-L-methionine + Uroporphyrinogen III <=> 2 S-Adenosyl-L-homocysteine + Precorrin 2 (R03194, EC 2.1.1.107). Catalysed by uroporphyrinogen III methyltransferase / synthase: PM3016_6080.
(7) Precorrin 2 <=> Sirohydrochlorin. Precorrin 2 + NAD+ <=> Sirohydrochlorin + NADH + H+ (R03947, EC 1.3.1.76). Catalysed by precorrin-2 dehydrogenase: PM3016_6082.
(8) Sirohydrochlorin <=> Siroheme. Reaction R02864. No gene is listed for this step.

Lycopene biosynthesis, geranylgeranyl-PP => lycopene (module M00097, partly present)
(1) Geranylgeranyl diphosphate <=> Prephytoene diphosphate. Reaction R02065. No gene is listed for this step.
(2) Prephytoene diphosphate <=> 15-cis-Phytoene. Reaction R04218. No gene is listed for this step.
(3) 15-cis-Phytoene <=> 15,9'-dicis-Phytofluene. 15-cis-Phytoene + Plastoquinone <=> 15,9'-dicis-Phytofluene + Plastoquinol (R09653, EC 1.3.5.5). Catalysed by 15-cis-phytoene desaturase: PM3016_6970.
(4) 15,9'-dicis-Phytofluene <=> 9,15,9'-tricis-zeta-Carotene. 15,9'-dicis-Phytofluene + Plastoquinone <=> 9,15,9'-tricis-zeta-Carotene + Plastoquinol (R09654, EC 1.3.5.5). Catalysed by 15-cis-phytoene desaturase: PM3016_6970.
(5) 9,15,9'-tricis-zeta-Carotene <=> 9,9'-dicis-zeta-Carotene. Reaction R09655. No gene is listed for this step.
(6) 9,9'-dicis-zeta-Carotene <=> 7,9,9'-tricis-Neurosporene. Reaction R09656. No gene is listed for this step.
(7) 7,9,9'-tricis-Neurosporene <=> 7,9,7',9'-tetracis-Lycopene. Reaction R09658. No gene is listed for this step.
(8) 7,9,7',9'-tetracis-Lycopene <=> Lycopene. Reaction R07512. No gene is listed for this step.
(9) From the product of step 2: 15-cis-Phytoene <=> all-trans-Phytofluene. 15-cis-Phytoene + Acceptor <=> all-trans-Phytofluene + Reduced acceptor (R09692, EC 1.3.99.28, 1.3.99.29, 1.3.99.31). Catalysed by phytoene desaturase: PM3016_3177.
(10) all-trans-Phytofluene <=> all-trans-zeta-Carotene. all-trans-Phytofluene + Acceptor <=> all-trans-zeta-Carotene + Reduced acceptor (R04787, EC 1.3.5.5, 1.3.99.28, 1.3.99.29, 1.3.99.31). Catalysed by 15-cis-phytoene desaturase: PM3016_6970; phytoene desaturase: PM3016_3177.
(11) all-trans-zeta-Carotene <=> all-trans-Neurosporene. all-trans-zeta-Carotene + Reduced acceptor + Oxygen <=> all-trans-Neurosporene + 2 H2O + Acceptor (R04798, EC 1.3.99.26, 1.3.99.28, 1.3.99.31). Catalysed by phytoene desaturase: PM3016_3177.
(12) all-trans-Neurosporene <=> Lycopene. all-trans-Neurosporene + Reduced acceptor + Oxygen <=> Lycopene + Acceptor + 2 H2O (R04800, EC 1.3.99.26, 1.3.99.31). Catalysed by phytoene desaturase: PM3016_3177.

Ornithine-ammonia cycle (module M00978, partly present)
(1) Ammonia <=> L-Glutamine. ATP + L-Glutamate + Ammonia <=> ADP + Orthophosphate + L-Glutamine (R00253, EC 6.3.1.2). Catalysed by glutamine synthetase: PM3016_3154, PM3016_6369.
(2) L-Glutamine <=> Carbamoyl phosphate. 2 ATP + L-Glutamine + HCO3- + H2O <=> 2 ADP + Orthophosphate + L-Glutamate + Carbamoyl phosphate (R00575, EC 6.3.5.5). Catalysed by carbamoyl-phosphate synthase large subunit: PM3016_5406; carbamoyl-phosphate synthase small subunit: PM3016_5407.
(3) Carbamoyl phosphate <=> L-Citrulline. Carbamoyl phosphate + L-Ornithine <=> Orthophosphate + L-Citrulline (R01398, EC 2.1.3.3). Catalysed by ornithine carbamoyltransferase: PM3016_121.
(4) L-Citrulline <=> N-(L-Arginino)succinate. ATP + L-Citrulline + L-Aspartate <=> AMP + Diphosphate + N-(L-Arginino)succinate (R01954, EC 6.3.4.5). Catalysed by argininosuccinate synthase: PM3016_122, PM3016_4855.
(5) N-(L-Arginino)succinate <=> L-Arginine. N-(L-Arginino)succinate <=> Fumarate + L-Arginine (R01086, EC 4.3.2.1). Catalysed by argininosuccinate lyase: PM3016_123, PM3016_4355.
(6) L-Arginine <=> CO2 + Ammonia. Reaction R13308. No gene is listed for this step.

Phenylalanine biosynthesis, chorismate => phenylpyruvate => phenylalanine (module M00024, partly present)
(1) Chorismate <=> Prephenate (R01715, EC 5.4.99.5). Catalysed by chorismate mutase: PM3016_3032; chorismate mutase: PM3016_6040; 3-deoxy-7-phosphoheptulonate synthase / chorismate mutase: PM3016_6614.
(2) Prephenate <=> Phenylpyruvate. Prephenate <=> Phenylpyruvate + H2O + CO2 (R01373, EC 4.2.1.51). Catalysed by prephenate dehydratase: PM3016_6037.
(3) Phenylpyruvate <=> L-Phenylalanine. L-Phenylalanine + 2-Oxoglutarate <=> Phenylpyruvate + L-Glutamate (R00694, EC 2.6.1.9). Catalysed by histidinol-phosphate aminotransferase: PM3016_3040, PM3016_6932.
